Pentose phosphate pathway in Homo sapiens
Subsystem of model (SysBioChalmers/EnzymeConstrained_humanModels), a genome-scale metabolic model of Homo sapiens. It holds 27 reactions and 23 genes.

reaction | equation | compartment | EC | gene rule | PMID
HMR_4351 | ribose-5-phosphate <-> ribulose-5-phosphate | endoplasmic reticulum | 5.3.1.6 | RPIA | 14690456, 14988808, 15234337, 2843500
HMR_4354 | ribose-1-phosphate <-> ribose-5-phosphate | cytosol | 5.4.2.2, 5.4.2.7 | PGM1 or PGM2 | 14953458, 3023765, 5769188, 8050998
HMR_4052 | ATP + ribose-5-phosphate -> AMP + H+ + PRPP | cytosol | 2.7.6.1 | PRPS2 or PRPS1 | 11101685, 7572345
HMR_4350 | ADP + H+ + ribose-5-phosphate <-> ATP + ribose | cytosol | 2.7.1.15 | BABAM2 or RBKS | 13295274, 17618002
HMR_4841 | H+ + NADH + ribose <-> NAD+ + ribitol | cytosol | 1.2.1.5 | ALDH3B1 or ALDH1A3 | 15234337
HMR_4352 | ribose-5-phosphate <-> ribulose-5-phosphate | cytosol | 5.3.1.6 | RPIA | 14690456, 14988808, 15234337, 2843500
HMR_4477 | D-xylulose-5-phosphate <-> ribulose-5-phosphate | cytosol | 5.1.3.1 | RPE | 15234337, 234468, 2843500
RPEc: Ribulose 5-Phosphate 3-Epimerase | 2 ribulose-5-phosphate <-> 2 D-xylulose-5-phosphate | cytosol | 5.1.3.1 | RPE | 4382012, 13575411
HMR_4404 | D-xylulose-5-phosphate + erythrose-4-phosphate <-> fructose-6-phosphate + GAP | cytosol | 2.2.1.1 | TKT | 234468, 2495942, 2843500, 3089282, 5141430, 7115375, 7154948, 9924800
HMR_4565 | GAP + sedoheptulose-7-phosphate <-> erythrose-4-phosphate + fructose-6-phosphate | cytosol | 2.2.1.2 | TALDO1 | 8549825
HMR_4398 | 2-deoxy-D-ribose-5-phosphate <-> acetaldehyde + GAP | cytosol | 4.1.2.4 | DERA | 4989681, 9226884
HMR_4501 | D-xylulose-5-phosphate + ribose-5-phosphate <-> GAP + sedoheptulose-7-phosphate | cytosol | 2.2.1.1 | TKT | 13385248, 2495942
HMR_4567 | ADP + H+ + sedoheptulose-1,7-bisphosphate <-> ATP + sedoheptulose-7-phosphate | cytosol | 2.7.1.11 | PFKP or PFKL or PFKM | 4084320, 4272358
HMR_4568 | H+ + sedoheptulose-1,7-bisphosphate + UDP <-> sedoheptulose-7-phosphate + UTP | cytosol | 2.7.1.11 | PFKP or PFKL or PFKM | 11945275
HMR_4710 | 2-deoxy-D-ribose-1-phosphate <-> 2-deoxy-D-ribose-5-phosphate | cytosol | 5.4.2.7 | PGM2 or ST20 | 3023765
HMR_8074 | ATP + deoxyribose -> 2-deoxy-D-ribose-5-phosphate + ADP + H+ | cytosol | 2.7.1.15 | BABAM2 or RBKS | -
HMR_4304 | glucose-6-phosphate + NADP+ -> glucono-1,5-lactone-6-phosphate + H+ + NADPH | endoplasmic reticulum | 1.1.1.49 | G6PD | 15774558, 16756494, 2753047, 4169027
HMR_4623 | glucono-1,5-lactone-6-phosphate + H2O -> 6-phospho-D-gluconate + H+ | endoplasmic reticulum | 3.1.1.31 | H6PD or PGLS | 3858849, 3932573, 6852020, 971315
HMR_4473 | 6-phospho-D-gluconate + NADP+ -> CO2 + NADPH + ribulose-5-phosphate | endoplasmic reticulum | 1.1.1.44 | PGD | 12398160, 1504088, 15558954, 16756494, 2753047, 3943305, 6212636, 7194116, 7225115, 7623792
HMR_8653 | glucono-1,5-lactone-6-phosphate + H+ + NADH <-> glucose-6-phosphate + NAD+ | endoplasmic reticulum | 3.1.1.31 | H6PD or PGLS | -
HMR_4306 | glucono-1,5-lactone-6-phosphate + H+ + NADPH <-> glucose-6-phosphate + NADP+ | cytosol | 1.1.1.49 | G6PD | 15774558, 16756494, 2753047, 4169027
G6PDH2c: Glucose 6-Phosphate Dehydrogenase | 3 glucose-6-phosphate + 3 NADP+ -> 3 glucono-1,5-lactone-6-phosphate + 3 H+ + 3 NADPH | cytosol | - | G6PD | 4382012, 13575411
HMR_4625 | glucono-1,5-lactone-6-phosphate + H2O -> 6-phospho-D-gluconate + H+ | cytosol | 3.1.1.31 | H6PD or PGLS | 3858849, 3932573, 6852020, 971315
HMR_4474 | 6-phospho-D-gluconate + NADP+ -> CO2 + NADPH + ribulose-5-phosphate | cytosol | 1.1.1.44 | PGD | 12398160, 1504088, 15558954, 16756494, 2753047, 3943305, 6212636, 7194116, 7225115, 7623792
HMR_4476 | 6-phospho-D-gluconate + ADP + H+ <-> ATP + D-gluconic acid | cytosol | 2.3.1.57 | SAT1 or SAT2 | 10978316
GNDc: Phosphogluconate Dehydrogenase | 3 6-phospho-D-gluconate + 3 NADP+ -> 3 CO2 + 3 NADPH + 3 ribulose-5-phosphate | cytosol | 1.1.1.44 | PGD | 4382012, 13575411
PGLc: 6-Phosphogluconolactonase | 3 glucono-1,5-lactone-6-phosphate + 3 H2O -> 3 6-phospho-D-gluconate + 3 H+ | cytosol | 3.1.1.31 | PGLS | 4382012, 13575411

Genes: PRPS2, PRPS1, G6PD, BABAM2, RBKS, RPIA, PGM1, PGM2, DERA, TKT, PGD, SAT1, SAT2, RPE, TALDO1, PFKP, PFKL, PFKM, H6PD, PGLS, ST20, ALDH3B1, ALDH1A3